One subsystem of 148942.549 (emmamglass/PATHGENN), a genome-scale metabolic model of Streptococcus equi subsp. equi: 6 reactions and 12 genes.
The model file names no subsystems; reactions are grouped by the subsystem or pathway that their identifiers have in BiGG, VMH, KEGG or MetaCyc, so a group may be only a fragment of its pathway.
Identifiers like piv:NCTC13079_01222 are KEGG genes, often of other species, which seem to stand in for this genome's matching genes.

1. Phosphatidylglycerol:Membrane-Derived-Oligosaccharide-D-Glucose Glycerophosphotransferase, EC 2.7.8.20
   Phosphatidylglycerol + Diglucosyl-diacylglycerol <-> Glycerophosphoglycoglycerolipid + 1,2-Diacyl-sn-glycerol  (cytosol)
   Genes: piv:NCTC13079_01222 or seq:SZO_11000 or orn:DV701_17895

2. ATP:1,2-diacylglycerol 3-phosphotransferase, EC 2.7.1.107
   ATP + 1,2-Diacyl-sn-glycerol <-> ADP + H+ + 1,2-diacyl-sn-glycerol 3-phosphate  (cytosol)
   Genes: seq:SZO_10050 or jeh:EJN90_04095 or apr:Apre_0330 or sezo:SeseC_01054

3. UDPglucose:1,2-diacylglycerol 3-D-glucosyltransferase, EC 2.4.1.157, 2.4.1.336
   UDP-glucose + 1,2-Diacyl-sn-glycerol <-> Glcbeta1->3acyl2Gro + UDP  (cytosol)
   Genes: mpz:Marpi_0366

4. ATP:glycerol 3-phosphotransferase, EC 2.7.1.30
   ATP + Glycerol <-> ADP + H+ + Glycerol-3-phosphate  (cytosol)
   Genes: sez:Sez_1603

5. Sn-Glycerol-3-Phosphate Phosphohydrolase, EC 3.1.3.21
   Glycerol-3-phosphate + H2O -> Glycerol + Phosphate  (cytosol)
   Genes: apak:AP3564_14910

6. Glycerol:Nad+ 2-Oxidoreductase, EC 1.1.1.6
   NAD + Glycerol <-> NADH + H+ + Glycerone  (cytosol)
   Genes: seu:SEQ_2104 or bcoh:BC6307_20655

Subsystem: Glycerolipid metabolism